iAF1260 (Alef125/Biology): Citric Acid Cycle
Organism: an organism or community that the file does not name
13 reactions.
The model file names no subsystems; reactions are grouped by the subsystem or pathway that their identifiers have in BiGG, VMH, KEGG or MetaCyc, so a group may be only a fragment of its pathway.

reaction | equation | compartment | EC | gene rule | PMID
Fumarate reductase | 2-Demethylmenaquinol 8 + Fumarate → 2-Demethylmenaquinone 8 + Succinate | cytosol | 1.3.99.1 | - | -
Succinyl-CoA synthetase (ADP-forming) | ATP C10H12N5O13P3 + Coenzyme A + Succinate ⇌ ADP C10H12N5O10P2 + Phosphate + Succinyl-CoA | cytosol | 6.2.1.5 | - | -
Fumarase | Fumarate + H2O ⇌ mal-L | cytosol | 4.2.1.2 | - | -
Malate dehydrogenase | mal-L + Nicotinamide adenine dinucleotide ⇌ H+ + Nicotinamide adenine dinucleotide - reduced + Oxaloacetate | cytosol | 1.1.1.299, 1.1.1.37 | - | -
Citrate synthase | Acetyl-CoA + H2O + Oxaloacetate → Citrate + Coenzyme A + H+ | cytosol | 2.3.3.1, 2.3.3.16, 2.3.3.3 | - | -
Aconitase (half-reaction A, Citrate hydro-lyase) | Citrate ⇌ acon-C + H2O | cytosol | 4.2.1.3 | - | -
Aconitase (half-reaction B, Isocitrate hydro-lyase) | acon-C + H2O ⇌ Isocitrate | cytosol | 4.2.1.3 | - | -
Isocitrate dehydrogenase (NADP) | Isocitrate + Nicotinamide adenine dinucleotide phosphate ⇌ 2-Oxoglutarate + CO2 + Nicotinamide adenine dinucleotide phosphate - reduced | cytosol | 1.1.1.42 | - | -
2-Oxogluterate dehydrogenase | 2-Oxoglutarate + Coenzyme A + Nicotinamide adenine dinucleotide → Succinyl-CoA + CO2 + Nicotinamide adenine dinucleotide - reduced | cytosol | 1.2.1.52, 1.2.4.2, 1.8.1.4 | - | -
Citrate lyase | Citrate → Acetate + Oxaloacetate | cytosol | 4.1.3.6 | - | -
Malate dehydrogenase (ubiquinone 8 as acceptor) | mal-L + Ubiquinone-8 → Oxaloacetate + Ubiquinol-8 | cytosol | - | - | -
Malate dehydrogenase (menaquinone 8 as acceptor) | mal-L + Menaquinone 8 → Menaquinol 8 + Oxaloacetate | cytosol | - | - | -
Fumarate reductase | Fumarate + Menaquinol 8 → Menaquinone 8 + Succinate | cytosol | - | - | -